Biosynthesis of ansamycins in Chlamydia muridarum (strain MoPn / Nigg)
Subsystem of Path2Models BMID000000141733, a genome-scale metabolic model of Chlamydia muridarum (strain MoPn / Nigg). It holds 1 reaction and 1 gene.
The model assigns no subsystems; reactions are grouped by the KEGG pathway of their KEGG reaction, so a group may be only a fragment of its pathway. Arrows are two-way because the pipeline did not curate directions.

1. sedoheptulose-7-phosphate:D-glyceraldehyde-3-phosphate glycolaldehydetransferase, EC 2.2.1.-, 2.2.1.1
   sedoheptulose 7-phosphate(2-) + 1-deoxy-1-imino-D-erythrose 4-phosphate <-> 3-amino-3-deoxy-D-fructose 6-phosphate + D-ribose 5-phosphate  (intracellular)
   Genes: tkt